One subsystem of Path2Models BMID000000141897, a genome-scale metabolic model of Halogeometricum borinquense (strain ATCC 700274 / DSM 11551 / JCM 10706 / PR3): 1 reaction and 3 genes.
The model assigns no subsystems; reactions are grouped by the KEGG pathway of their KEGG reaction, so a group may be only a fragment of its pathway. Arrows are two-way because the pipeline did not curate directions.

reaction | equation | compartment | EC | gene rule | PMID
(1S,2R)-1-C-(indol-3-yl)glycerol 3-phosphate D-glyceraldehyde-3-phosphate-lyase | indole + D-glyceraldehyde 3-phosphate <-> (1S,2R)-1-C-(indol-3-yl)glycerol 3-phosphate(2-) | intracellular | 4.1.2.8, 4.2.1.20 | trpA or MetaCyc_GCNS_2427_MONOMER or MetaCyc_GCNS_2428_MONOMER | -

Subsystem: Benzoxazinoid biosynthesis